One subsystem of Vculicisfloridensis (maureencarey/paradigm), a genome-scale metabolic model of an organism or community that the file does not name: 25 reactions and 25 genes.
The model file names no subsystems; reactions are grouped by the subsystem or pathway that their identifiers have in BiGG, VMH, KEGG or MetaCyc, so a group may be only a fragment of its pathway.

1. Glucokinase/hexokinase (glc-A), EC 2.7.1.1, 2.7.1.2
   Alpha-D-glucose + ATP → ADP + Alpha-D-glucose 6 phosphate + H+  (cytoplasm)
   Genes: VCUG_01072-t26_1-p1

2. Hexokinase (D-glucose:ATP), EC 2.7.1.1, 2.7.1.2
   ATP + D-Glucose → ADP + D-Glucose 6-phosphate + H+  (cytoplasm)
   Genes: VCUG_00438-t26_1-p1 or VCUG_00811-t26_1-p1

3. Glucose-6-phosphate isomerase, EC 5.3.1.9
   D-Glucose 6-phosphate → D-Fructose 6-phosphate  (cytoplasm)
   Genes: VCUG_00833-t26_1-p1

4. Phosphofructokinase, EC 2.7.1.11
   ATP + D-Fructose 6-phosphate → ADP + D-Fructose 1,6-bisphosphate + H+  (cytoplasm)
   Genes: (VCUG_01906-t26_1-p1 and VCUG_01906-t26_1-p1) or VCUG_01906-t26_1-p1 or VCUG_02640-t26_1-p1

5. Alcohol dehydrogenase (ethanol, NADP), EC 1.1.1.184, 1.1.1.1, 1.1.1.2, 1.1.1.21, 1.1.1.71
   Ethanol + NADP+ → Acetaldehyde + H+ + NADPH  (cytoplasm)
   Genes: VCUG_01409-t26_1-p1

6. Glucokinase
   ATP + D-Glucose → ADP + Beta D glucose 6 phosphate + H+  (cytoplasm)
   Genes: VCUG_01072-t26_1-p1

7. Glucose 6 phosphate isomerase, EC 5.3.1.9
   Beta D glucose 6 phosphate → D-Fructose 6-phosphate  (cytoplasm)
   Genes: VCUG_00833

8. Glucose-6-phosphate isomerase (g6p-B), EC 5.3.1.9
   Beta D glucose 6 phosphate → Beta-D-Fructose 6-phosphate  (cytoplasm)
   Genes: VCUG_00833

9. Phosphofructokinase, EC 2.7.1.11
   ATP + Beta-D-Fructose 6-phosphate → ADP + Beta-D-Fructose 1,6-bisphosphate + H+  (cytoplasm)
   Genes: VCUG_01906 or VCUG_02640

10. Fructose-bisphosphate aldolase, flagellar, EC 4.1.2.13
   Beta-D-Fructose 1,6-bisphosphate → Dihydroxyacetone phosphate + Glyceraldehyde 3-phosphate  (cytoplasm)
   Genes: VCUG_01691-t26_1-p1

11. Triose-phosphate isomerase, EC 5.3.1.1
   Dihydroxyacetone phosphate → Glyceraldehyde 3-phosphate  (cytoplasm)
   Genes: VCUG_01530-t26_1-p1 or VCUG_02335-t26_1-p1

12. Glyceraldehyde-3-phosphate dehydrogenase, EC 1.2.1.12, 1.2.1.59
   Glyceraldehyde 3-phosphate + NAD+ + Phosphate → 3-Phospho-D-glyceroyl phosphate + H+ + NADH  (cytoplasm)
   Genes: VCUG_01532-t26_1-p1

13. Diphosphoglyceromutase, EC 5.4.2.4
   3-Phospho-D-glyceroyl phosphate → 2 3 Disphospho D glycerate + H+  (cytoplasm)
   Genes: VCUG_01467-t26_1-p1

14. Glyceraldehyde-3-phosphate dehydrogenase (NAD(P)+) (phosphorylating), EC 1.2.1.59, 1.2.1.13
   3-Phospho-D-glyceroyl phosphate + H+ + NADPH → Glyceraldehyde 3-phosphate + NADP+ + Phosphate  (cytoplasm)
   Genes: VCUG_01532

15. Fructose-bisphosphate aldolase, EC 4.1.2.13
   Beta-D-Fructose 1,6-bisphosphate → Dihydroxyacetone phosphate + Glyceraldehyde 3-phosphate  (cytoplasm)
   Genes: VCUG_01691-t26_1-p1

16. Fructose-bisphosphate aldolase, mitochondria, EC 4.1.2.13
   Beta-D-Fructose 1,6-bisphosphate → Dihydroxyacetone phosphate + Glyceraldehyde 3-phosphate  (cytoplasm)
   Genes: VCUG_01691-t26_1-p1

17. Glucose-1-phosphate adenylyltransferase, EC 2.7.7.27
   ATP + D-Glucose 1-phosphate + H+ → ADPglucose + Diphosphate  (cytoplasm)
   Genes: VCUG_00311 or VCUG_01125

18. Sn-Glycerol-3-phosphate:NAD+ 2-oxidoreductase Glycerophospholipid metabolism EC:1.1.1.8, EC 1.1.1.94
   Glycerol 3-phosphate + NAD+ → Dihydroxyacetone phosphate + H+ + NADH  (cytoplasm)
   Genes: VCUG_00170

19. Pyruvate kinase, EC 2.7.1.40
   ADP + H+ + Phosphoenolpyruvate → ATP + Pyruvate  (cytoplasm)
   Genes: VCUG_00480-t26_1-p1

20. Pyruvate dehydrogenase, EC 2.3.1.12, 1.8.1.4, 1.2.4.1, 1.2.1.51
   CoA + NAD+ + Pyruvate → Acetyl-CoA + CO2 + NADH  (cytoplasm)
   Genes: (VCUG_00243-t26_1-p1 and VCUG_01657-t26_1-p1) or VCUG_00243-t26_1-p1

21. Enolase, EC 4.2.1.11
   D-Glycerate 2-phosphate → H2O + Phosphoenolpyruvate  (cytoplasm)
   Genes: VCUG_02205-t26_1-p1 or VCUG_00157

22. Phosphoglycerate mutase, EC 5.4.2.1, 5.4.2.12, 5.4.2.11
   D-Glycerate 2-phosphate → 3-Phospho-D-glycerate  (cytoplasm)
   Genes: VCUG_01467-t26_1-p1

23. Phosphoglycerate kinase, EC 2.7.2.3
   3-Phospho-D-glycerate + ATP → 3-Phospho-D-glyceroyl phosphate + ADP  (cytoplasm)
   Genes: VCUG_01530-t26_1-p1

24. Phosphoglycerate mutase, flagellar, EC 5.4.2.1, 5.4.2.12, 5.4.2.11
   3-Phospho-D-glycerate → D-Glycerate 2-phosphate  (cytoplasm)
   Genes: VCUG_01467

25. Phosphoglycerate mutase, mitochondria, EC 5.4.2.1, 5.4.2.12, 5.4.2.11
   3-Phospho-D-glycerate → D-Glycerate 2-phosphate  (cytoplasm)
   Genes: VCUG_01467

Genes: VCUG_01906-t26_1-p1, VCUG_02640-t26_1-p1, VCUG_00480-t26_1-p1, VCUG_01530-t26_1-p1, VCUG_02335-t26_1-p1, VCUG_01072-t26_1-p1, VCUG_02205-t26_1-p1, VCUG_00157, VCUG_01532-t26_1-p1, VCUG_00438-t26_1-p1, VCUG_00811-t26_1-p1, VCUG_01467-t26_1-p1, VCUG_01409-t26_1-p1, VCUG_00833-t26_1-p1, VCUG_00243-t26_1-p1, VCUG_01657-t26_1-p1, VCUG_00311, VCUG_01125, VCUG_00833, VCUG_01532, VCUG_01467, VCUG_01691-t26_1-p1, VCUG_01906, VCUG_02640, VCUG_00170

Subsystem: Glycolysis / Gluconeogenesis